One subsystem of Full_Data_Base.xml (MarindeMasLab/THG_The-Human-GEM-protocol), a genome-scale metabolic model of an organism or community that the file does not name: 39 reactions and 33 genes.

1. R04751_cytosol, EC 1.3.3.6
   Hexanoyl-CoA + FAD => trans-Hex-2-enoyl-CoA + FADH2  (cytosol)
   Genes: ACADL or ACOX3 or ACOX2 or ACADSB or ACADM or ACOX1
   KEGG R04751

2. R04751_peroxisome, EC 1.3.3.6
   Hexanoyl-CoA + FAD => trans-Hex-2-enoyl-CoA + FADH2  (compartment x)
   Genes: ACOX3 or ACOX2 or ACOX1
   KEGG R04751

3. R04751_mitochondria, EC 1.3.3.6
   Hexanoyl-CoA + FAD => trans-Hex-2-enoyl-CoA + FADH2  (mitochondrion)
   Genes: ACADM or ACADS or ACADL
   KEGG R04751

4. R04751_nucleus, EC 1.3.3.6
   Hexanoyl-CoA + FAD => trans-Hex-2-enoyl-CoA + FADH2  (nucleus)
   Genes: ACADS or ACADM
   KEGG R04751

5. R01923_cytosol, EC 2.3.1.21
   Palmitoyl-CoA + L-Carnitine => CoA + L-Palmitoylcarnitine  (cytosol)
   Genes: CPT1C or CPT1A
   KEGG R01923

6. R01923_endoplasmic reticulum, EC 2.3.1.21
   Palmitoyl-CoA + L-Carnitine => CoA + L-Palmitoylcarnitine  (endoplasmic reticulum)
   Genes: CPT1C
   KEGG R01923

7. R01923_mitochondria, EC 2.3.1.21
   Palmitoyl-CoA + L-Carnitine => CoA + L-Palmitoylcarnitine  (mitochondrion)
   Genes: CPT2 or CPT1A or CPT1B or CPT1C
   KEGG R01923

8. R01923_nucleus, EC 2.3.1.21
   Palmitoyl-CoA + L-Carnitine => CoA + L-Palmitoylcarnitine  (nucleus)
   Genes: CPT2 or CPT1C
   KEGG R01923

9. R04756_cytosol, EC 1.1.1.35
   cis,cis-3,6-Dodecadienoyl-CoA => trans,cis-Lauro-2,6-dienoyl-CoA  (cytosol)
   Genes: HADHA or SD or EHHADH or HSD17B10 or ECI2 or ECHS1 or HADH
   KEGG R04756

10. R04756_peroxisome, EC 1.1.1.35
   cis,cis-3,6-Dodecadienoyl-CoA => trans,cis-Lauro-2,6-dienoyl-CoA  (compartment x)
   Genes: ECI2
   KEGG R04756

11. R04756_mitochondria, EC 1.1.1.35
   cis,cis-3,6-Dodecadienoyl-CoA => trans,cis-Lauro-2,6-dienoyl-CoA  (mitochondrion)
   Genes: ECI2 or ECI1
   KEGG R04756

12. R03777_cytosol, EC 1.3.3.6
   Octanoyl-CoA + FAD => trans-Oct-2-enoyl-CoA + FADH2  (cytosol)
   Genes: ACADL or ACOX3 or ACOX2 or ACADM or ACOX1
   KEGG R03777

13. R03777_peroxisome, EC 1.3.3.6
   Octanoyl-CoA + FAD => trans-Oct-2-enoyl-CoA + FADH2  (compartment x)
   Genes: ACOX3 or ACOX2 or ACOX1
   KEGG R03777

14. R03777_mitochondria, EC 1.3.3.6
   Octanoyl-CoA + FAD => trans-Oct-2-enoyl-CoA + FADH2  (mitochondrion)
   Genes: ACADM or ACADL
   KEGG R03777

15. R03777_nucleus, EC 1.3.3.6
   Octanoyl-CoA + FAD => trans-Oct-2-enoyl-CoA + FADH2  (nucleus)
   Genes: ACADM
   KEGG R03777

16. R04754_cytosol, EC 1.3.3.6
   Decanoyl-CoA + FAD => trans-Dec-2-enoyl-CoA + FADH2  (cytosol)
   Genes: ACADL or ACOX3 or ACOX2 or ACADM or ACOX1
   KEGG R04754

17. R04754_peroxisome, EC 1.3.3.6
   Decanoyl-CoA + FAD => trans-Dec-2-enoyl-CoA + FADH2  (compartment x)
   Genes: ACOX3 or ACOX2 or ACOX1
   KEGG R04754

18. R04754_mitochondria, EC 1.3.3.6
   Decanoyl-CoA + FAD => trans-Dec-2-enoyl-CoA + FADH2  (mitochondrion)
   Genes: ACADM or ACADL
   KEGG R04754

19. R04754_nucleus, EC 1.3.3.6
   Decanoyl-CoA + FAD => trans-Dec-2-enoyl-CoA + FADH2  (nucleus)
   Genes: ACADM
   KEGG R04754

20. R03857_cytosol, EC 1.3.3.6
   Lauroyl-CoA + FAD => 2-trans-Dodecenoyl-CoA + FADH2  (cytosol)
   Genes: ACADL or ACOX3 or ACOX2 or ACADM or ACOX1
   KEGG R03857

21. R03857_peroxisome, EC 1.3.3.6
   Lauroyl-CoA + FAD => 2-trans-Dodecenoyl-CoA + FADH2  (compartment x)
   Genes: ACOX3 or ACOX2 or ACOX1
   KEGG R03857

22. R03857_mitochondria, EC 1.3.3.6
   Lauroyl-CoA + FAD => 2-trans-Dodecenoyl-CoA + FADH2  (mitochondrion)
   Genes: ACADM or ACADL
   KEGG R03857

23. R03857_nucleus, EC 1.3.3.6
   Lauroyl-CoA + FAD => 2-trans-Dodecenoyl-CoA + FADH2  (nucleus)
   Genes: ACADM
   KEGG R03857

24. R00623_cytosol, EC 1.1.1.1
   Primary alcohol + NAD+ => Aldehyde + NADH + H+  (cytosol)
   Genes: ALDH3B1 or ALDH3B2 or ADH6 or ALDH1B1 or ADH1B or ADH5 or ALDH3A1 or ADH4
   KEGG R00623

25. R00631_cytosol, EC 1.2.1.3
   Aldehyde + 2 NAD+ + H2O => Fatty acid + 2 NADH + H+  (cytosol)
   Genes: ALDH3B1 or ALDH3B2 or ALDH7A1 or ALDH3A2 or ALDH1B1 or L or ALDH9A1 or ALDH3A1
   KEGG R00631

26. R01348_cytosol, EC 1.14.14.80
   2 Fatty acid + Oxygen + 3 [Reduced NADPH---hemoprotein reductase] => omega-Hydroxy fatty acid + 3 [Oxidized NADPH---hemoprotein reductase] + 3 H2O + 2 R  (cytosol)
   KEGG R01348

27. R00623_nucleus, EC 1.1.1.1
   Primary alcohol + NAD+ => Aldehyde + NADH + H+  (nucleus)
   Genes: ADH1B or ADH4
   KEGG R00623

28. R00623_extracellular, EC 1.1.1.1
   Primary alcohol + NAD+ => Aldehyde + NADH + H+  (extracellular space)
   Genes: ADH6
   KEGG R00623

29. R00631_extracellular, EC 1.2.1.3
   Aldehyde + 2 NAD+ + H2O => Fatty acid + 2 NADH + H+  (extracellular space)
   Genes: ALDH2
   KEGG R00631

30. R00631_mitochondria, EC 1.2.1.3
   Aldehyde + 2 NAD+ + H2O => Fatty acid + 2 NADH + H+  (mitochondrion)
   Genes: ALDH2
   KEGG R00631

31. R03990_cytosol, EC 1.3.3.6
   Tetradecanoyl-CoA + FAD => trans-Tetradec-2-enoyl-CoA + FADH2  (cytosol)
   Genes: ACADL or ACOX3 or ACOX2 or ACADM or ACOX1
   KEGG R03990

32. R03990_peroxisome, EC 1.3.3.6
   Tetradecanoyl-CoA + FAD => trans-Tetradec-2-enoyl-CoA + FADH2  (compartment x)
   Genes: ACOX3 or ACOX2 or ACOX1
   KEGG R03990

33. R03990_mitochondria, EC 1.3.3.6
   Tetradecanoyl-CoA + FAD => trans-Tetradec-2-enoyl-CoA + FADH2  (mitochondrion)
   Genes: ACADM or ACADL
   KEGG R03990

34. R03990_nucleus, EC 1.3.3.6
   Tetradecanoyl-CoA + FAD => trans-Tetradec-2-enoyl-CoA + FADH2  (nucleus)
   Genes: ACADM
   KEGG R03990

35. R01279_cytosol, EC 1.3.3.6
   Palmitoyl-CoA + FAD => trans-Hexadec-2-enoyl-CoA + FADH2  (cytosol)
   Genes: ACADL or ACOX3 or ACOX2 or ACADM or ACOX1
   KEGG R01279

36. R01279_peroxisome, EC 1.3.3.6
   Palmitoyl-CoA + FAD => trans-Hexadec-2-enoyl-CoA + FADH2  (compartment x)
   Genes: ACOX3 or ACOX2 or ACOX1
   KEGG R01279

37. R01279_mitochondria, EC 1.3.3.6
   Palmitoyl-CoA + FAD => trans-Hexadec-2-enoyl-CoA + FADH2  (mitochondrion)
   Genes: ACADM or ACADL
   KEGG R01279

38. R01279_nucleus, EC 1.3.3.6
   Palmitoyl-CoA + FAD => trans-Hexadec-2-enoyl-CoA + FADH2  (nucleus)
   Genes: ACADM
   KEGG R01279

39. R02487_mitochondria, EC 1.3.8.6
   2 Glutaryl-CoA + FAD => FADH2 + 2 Crotonoyl-CoA + 2 CO2  (mitochondrion)
   Genes: GCDH
   KEGG R02487

Subsystem: Fatty acid degradation